RA9 (SystemsBioinformatics/pub-data): pentose phosphate pathway (partial)
Organism: Pseudomonas putida KT2440
3 reactions and 2 genes.

1. ribulose phosphate 3-epimerase;ribulose-phosphate 3-epimerase;pentose-5-phosphate 3-epimerase (RIBULP3EPIM-RXN), EC 5.1.3.1
   D-ribulose 5-phosphate ⇌ D-xylulose 5-phosphate  (system)
   Genes: PP_0415

2. transketolase;D-fructose 6-phosphate:D-glyceraldehyde-3-phosphate glycolaldehydetransferase (2TRANSKETO-RXN), EC 2.2.1.1
   D-erythrose 4-phosphate + D-xylulose 5-phosphate ⇌ beta-D-fructofuranose 6-phosphate + D-glyceraldehyde 3-phosphate  (system)
   Genes: PP_4965

3. sedoheptulose-7-phosphate:D-glyceraldehyde-3-phosphate glycoaldehyde transferase;transketolase (1TRANSKETO-RXN), EC 2.2.1.1
   Sedoheptulose7-phosphate + D-glyceraldehyde 3-phosphate ⇌ ribose-5-phosphate + D-xylulose 5-phosphate  (system)
   Genes: PP_4965